SRR9205655.asm1 (Gibbons-Lab/2021_microbiome_course_data): TCA cycle
Organism: an organism or community that the file does not name
5 reactions and 9 genes.
The model file names no subsystems; reactions are grouped by the subsystem or pathway that their identifiers have in BiGG, VMH, KEGG or MetaCyc, so a group may be only a fragment of its pathway.

1. FRD5, EC 1.3.99.1
   Fumarate + Menaquinol 6 → Menaquinone 6 + Succinate  (cytosol)
   MetaNetX MNXR99640

2. 2-oxoglutarate synthase (rev), EC 1.2.7.3
   2-Oxoglutarate + Coenzyme A + Oxidized ferredoxin → H+ + CO2 + Reduced ferredoxin + Succinyl-CoA  (cytosol)
   Genes: k141_78_78 and k141_78_79
   MetaNetX MNXR102196

3. Pyruvate carboxylase, EC 6.4.1.1
   ATP + Bicarbonate + Pyruvate → ADP + H+ + Oxaloacetate + Phosphate  (cytosol)
   Genes: k141_28_62 or k141_57_23 or k141_57_24 or k141_97_29 or (k141_57_23 and k141_97_29)
   Rhea 20844, 20845; KEGG R00344; MetaNetX MNXR102391

4. Pyruvate dehydrogenase (dihydrolipoamide dehydrogenase) reversible, EC 1.8.1.4
   Dihydrolipoamide + Nicotinamide adenine dinucleotide → H+ + Lipoamide + Nicotinamide adenine dinucleotide - reduced  (cytosol)
   Genes: k141_102_31 or k141_17_27 or k141_94_72
   Rhea 33059, 33060; KEGG R01698; MetaNetX MNXR100066

5. Oxoglutarate dehydrogenase (lipoamide), EC 1.2.4.2
   2-Oxoglutarate + H+ + Lipoamide ⇌ CO2 + S Succinyldihydrolipoamide  (cytosol)
   MetaNetX MNXR95657

Genes: k141_78_78, k141_78_79, k141_28_62, k141_57_23, k141_57_24, k141_97_29, k141_102_31, k141_17_27, k141_94_72